AGORA2 Escherichia coli KTE170: Butanoate metabolism
Organism: Escherichia coli KTE170
8 reactions and 9 genes.

1. (S)-3-Hydroxybutanoyl-coa[c] 3-epimerase, EC 5.1.2.3
   (S)-3-hydroxybutanoyl-CoA(4-) <-> (R)-3-hydroxybutanoyl-CoA(4-)  (cytosol)
   Genes: (A31O_RS09115 or A31O_RS01405) or (A31O_RS01405 or A31O_RS09115)
   MetaNetX MNXR6494

2. Acetyl-CoA:acetoacetyl-CoA transferase, reversible, EC 2.8.3.8
   Acetoacetyl-CoA + Acetate <-> Acetoacetate + Acetyl-CoA  (cytosol)
   Genes: (A31O_RS13005 or A31O_RS09695) and (A31O_RS09700 or A31O_RS13005)
   MetaNetX MNXR340

3. Acetyl-CoA:butyrate-CoA transferase, reversible, EC 2.8.3.8
   Acetate + Butanoyl-CoA <-> Acetyl-CoA + Butyrate  (cytosol)
   Genes: (A31O_RS09695 or A31O_RS13005) and (A31O_RS09700 or A31O_RS13005)
   MetaNetX MNXR980

4. glutaryl-CoA dehydrogenase, EC 1.3.8.6
   FAD + glutaryl-CoA(5-) + H+ -> crotonoyl-CoA(4-) + CO2 + FADH2  (cytosol)
   MetaNetX MNXR83034

5. acyl-CoA dehydrogenase (butanoyl-CoA), EC 1.3.8.1
   crotonoyl-CoA(4-) + H+ + NADH <-> Butanoyl-CoA + NAD+  (cytosol)
   Genes: A31O_RS20820
   MetaNetX MNXR410

6. malate decarboxylating oxidoreductase (decarboxylating), EC 1.1.1.83
   D-Malate + NAD+ -> CO2 + NADH + Pyruvate  (cytosol)
   Genes: A31O_RS12490 and A31O_RS12490
   MetaNetX MNXR3382

7. succinate-semialdehyde dehydrogenase (NAD), reversible, EC 1.2.1.16, 1.2.1.24
   H2O + NAD+ + Succinic semialdehyde <-> 2 H+ + NADH + Succinate  (cytosol)
   Genes: A31O_RS13940
   MetaNetX MNXR4909

8. succinate-semialdehyde dehydrogenase (NADP), reversible, EC 1.2.1.16
   H2O + NADP+ + Succinic semialdehyde <-> 2 H+ + NADPH + Succinate  (cytosol)
   Genes: A31O_RS07675
   MetaNetX MNXR4910

Genes: A31O_RS09115, A31O_RS01405, A31O_RS13005, A31O_RS09695, A31O_RS09700, A31O_RS20820, A31O_RS12490, A31O_RS13940, A31O_RS07675